One subsystem of AGORA2 Campylobacter jejuni subsp jejuni 04197, a genome-scale metabolic model of Campylobacter jejuni subsp jejuni 04197, version 2.01: 123 reactions and 32 genes.

1. S-adenosylhomocysteine nucleosidase, EC 3.2.2.9
   S-Adenosyl-L-homocysteine + H2O → Adenine + S-Ribosyl-L-homocysteine  (cytosol)

2. 14-methyl-hexa-decanoyl-ACP[acyl-carrier-protein] transferase, EC 2.3.1.180
   14-methyl-hexa-decanoyl-ACP + CoA ⇌ acyl carrier protein + fa12coa,Anteiso-C17:0 CoA Anteisoheptadecanoyl-CoA  (cytosol)
   Genes: WP_019108954.1 or CJMHH4_RS02530

3. 2-methylbutanoyl-CoA[acyl-carrier-protein] transferase, EC 2.3.1.180
   2-methylbutanoyl-CoA(4-) + acyl carrier protein ⇌ 2-methylbutanoyl-ACP,2-methylbutyryl-ACP + CoA  (cytosol)
   Genes: CJMHH4_RS02530 or WP_019108954.1

4. 12-methyl-tetra-decanoyl-ACP[acyl-carrier-protein] transferase, EC 2.3.1.180
   12-methyl-tetra-decanoyl-ACP + CoA ⇌ acyl carrier protein + fa4coa,Anteiso-C15:0 CoA Anteisopentadecanoyl-CoA  (cytosol)
   Genes: WP_019108954.1 or CJMHH4_RS02530

5. 2-methylpropionyl-CoA[acyl-carrier-protein] transferase, EC 2.3.1.180
   acyl carrier protein + isobutyryl-CoA(4-) ⇌ 2-methylpropionyl-ACP,isobutyryl-ACP + CoA  (cytosol)
   Genes: WP_019108954.1 or CJMHH4_RS02530

6. 14-methyl-pentadecanoyl-ACP[acyl-carrier-protein] transferase, EC 2.3.1.180
   14-methyl-pentadecanoyl-ACP + CoA ⇌ acyl carrier protein + fa6coa,Iso-C16:0 CoA Isohexadecanoyl-CoA  (cytosol)
   Genes: CJMHH4_RS02530 or WP_019108954.1

7. 15-methyl-hexa-decanoyl-ACP[acyl-carrier-protein] transferase, EC 2.3.1.180
   15-methyl-hexa-decanoyl-ACP + CoA ⇌ acyl carrier protein + fa11coa, Iso-C17:0 CoA Isoheptadecanoyl-CoA  (cytosol)
   Genes: CJMHH4_RS02530 or WP_019108954.1

8. 13-methyl-tetra-decanoyl-ACP[acyl-carrier-protein] transferase, EC 2.3.1.180
   13-methyl-tetra-decanoyl-ACP + CoA ⇌ acyl carrier protein + fa3coa,Iso-C15:0 CoA Isopentadecanoyl-CoA  (cytosol)
   Genes: WP_019108954.1 or CJMHH4_RS02530

9. 12-methyl-tridecanoyl-ACP[acyl-carrier-protein] transferase, EC 2.3.1.180
   12-methyl-tridecanoyl-ACP + CoA ⇌ acyl carrier protein + fa1coa,Iso-C14:0 CoA Isotetradecanoyl-CoA  (cytosol)
   Genes: WP_019108954.1 or CJMHH4_RS02530

10. 3-methylbutanoyl-CoA[acyl-carrier-protein] transferase, EC 2.3.1.180
   acyl carrier protein + Isovaleryl-CoA ⇌ 3-methylbutanoyl-ACP,isovaleryl-ACP + CoA  (cytosol)
   Genes: WP_019108954.1 or CJMHH4_RS02530

11. Malonyl CoAacyl carrier protein S malonyltransferase
   acyl carrier protein + Malonyl-CoA → CoA + Malonyl-[acyl-carrier protein]  (cytosol)
   Genes: WP_019108954.1 or CJMHH4_RS02530

12. hexadecanoyl-ACP[acyl-carrier-protein] transferase, EC 2.3.1.180
   CoA + Palmitoyl-ACP (n-C16:0ACP) ⇌ acyl carrier protein + Palmitoyl-CoA (n-C16:0CoA)  (cytosol)
   Genes: CJMHH4_RS02530 or WP_019108954.1

13. stearyl-ACP[acyl-carrier-protein] transferase, EC 2.3.1.180
   CoA + Octadecanoyl-ACP (n-C18:0ACP) ⇌ acyl carrier protein + Stearoyl-CoA (n-C18:0CoA)  (cytosol)
   Genes: CJMHH4_RS02530 or WP_019108954.1

14. tetradecanoyl-ACP[acyl-carrier-protein] transferase, EC 2.3.1.180
   CoA + Myristoyl-ACP (n-C14:0ACP) ⇌ acyl carrier protein + Tetradecanoyl-CoA (n-C14:0CoA)  (cytosol)
   Genes: WP_019108954.1 or CJMHH4_RS02530

15. isotetradecanoyl-glycerol-3-phosphate O-acyltransferase, EC 2.3.1.15
   Glycerol 3-phosphate + H+ + fa1coa,Iso-C14:0 CoA Isotetradecanoyl-CoA → 1-isotetradecanoyl-sn-glycerol 3-phosphate (12-methyl-tridecanoyl, iso-C14) + CoA  (cytosol)
   Genes: WP_002854681.1 or (CJMHH4_RS00945 and CJMHH4_RS01080)

16. isopentadecanoyl-glycerol-3-phosphate O-acyltransferase, EC 2.3.1.15
   Glycerol 3-phosphate + H+ + fa3coa,Iso-C15:0 CoA Isopentadecanoyl-CoA → 1-isopentadecanoyl-sn-glycerol 3-phosphate (13-methyl-tetradecanoyl, iso-C15) + CoA  (cytosol)
   Genes: WP_002854681.1 or (CJMHH4_RS01080 and CJMHH4_RS00945)

17. isoheptadecanoyl-1-acylglycerol-3-phosphate O-acyltransferase, EC 2.3.1.51
   1-isoheptadecanoyl-sn-glycerol 3-phosphate (15-methyl-hexadecanoyl, iso-C17) + fa11coa, Iso-C17:0 CoA Isoheptadecanoyl-CoA → CoA + 1,2-diisoheptadecanoyl-sn-glycerol 3-phosphate (15-methyl-hexadecanoyl, iso-C17)  (cytosol)

18. isoheptadecanoyl-phosphatidate cytidylyltransferase, EC 2.7.7.41
   CTP + H+ + 1,2-diisoheptadecanoyl-sn-glycerol 3-phosphate (15-methyl-hexadecanoyl, iso-C17) → CDP-1,2-diisoheptadecanoylglycerol (15-methyl-hexadecanoyl, iso-C17) + Diphosphate  (cytosol)
   Genes: CJMHH4_RS06820 or WP_002869557.1

19. isoheptadecanoyl-CDPdiacylglycerolsn-glycerol-3-phosphate 3-phosphatidyltransferase, EC 2.7.8.5
   CDP-1,2-diisoheptadecanoylglycerol (15-methyl-hexadecanoyl, iso-C17) + Glycerol 3-phosphate → CMP + H+ + Phosphatidylglycerophosphate (15-methyl-hexadecanoyl, iso-C17)  (cytosol)
   Genes: CJMHH4_RS02075 or WP_002853053.1

20. isoheptadecanoyl-Phosphatidylglycerophosphate phosphohydrolase, EC 3.1.3.27
   H2O + Phosphatidylglycerophosphate (15-methyl-hexadecanoyl, iso-C17) → Phosphatidylglycerol (15-methyl-hexadecanoyl, iso-C17) + phosphate  (cytosol)
   Genes: CJMHH4_RS00385 or WP_002851418.1

21. isoheptadecanoyl-cardiolipin synthase, EC 2.7.8.-
   2 Phosphatidylglycerol (15-methyl-hexadecanoyl, iso-C17) ⇌ cardiolipin (15-methyl-hexadecanoyl, iso-C17) + Glycerol  (cytosol)

22. stearoyl-cardiolipin synthase, EC 2.7.8.-
   2 Phosphatidylglycerol (dioctadecanoyl, n-C18:0) ⇌ cardiolipin (tetraoctadecanoyl, n-C18:0) + Glycerol  (cytosol)

23. anteisoheptadecanoyl-cardiolipin synthase, EC 2.7.8.-
   2 Phosphatidylglycerol (14-methyl-hexadecanoyl, anteiso-C17) ⇌ cardiolipin (14-methyl-hexadecanoyl, anteiso-C17) + Glycerol  (cytosol)

24. isoheptadecanoyl-CDPdiacylglycerol-serine O-phosphatidyltransferase, EC 2.7.8.8
   CDP-1,2-diisoheptadecanoylglycerol (15-methyl-hexadecanoyl, iso-C17) + L-serine → CMP + H+ + Phosphatidylserine (15-methyl-hexadecanoyl, iso-C17)  (cytosol)
   Genes: WP_002853992.1 or CJMHH4_RS05110

25. isoheptadecanoyl-phosphatidylserine decarboxylase, EC 4.1.1.65
   H+ + Phosphatidylserine (15-methyl-hexadecanoyl, iso-C17) → CO2 + Phosphatidylethanolamine (15-methyl-hexadecanoyl, iso-C17)  (cytosol)
   Genes: WP_002852690.1 or CJMHH4_RS06775

26. isoheptadecanoyl-glycerol-3-phosphate O-acyltransferase, EC 2.3.1.15
   Glycerol 3-phosphate + fa11coa, Iso-C17:0 CoA Isoheptadecanoyl-CoA → 1-isoheptadecanoyl-sn-glycerol 3-phosphate (15-methyl-hexadecanoyl, iso-C17) + CoA  (cytosol)
   Genes: WP_002854681.1 or (CJMHH4_RS00945 and CJMHH4_RS01080)

27. isohexadecanoyl-glycerol-3-phosphate O-acyltransferase, EC 2.3.1.15
   Glycerol 3-phosphate + H+ + fa6coa,Iso-C16:0 CoA Isohexadecanoyl-CoA → 1-isohexadecanoyl-sn-glycerol 3-phosphate (14-methyl-pentadecanoyl, iso-C16) + CoA  (cytosol)
   Genes: WP_002854681.1 or (CJMHH4_RS01080 and CJMHH4_RS00945)

28. anteisopentadecanoyl-glycerol-3-phosphate O-acyltransferase, EC 2.3.1.15
   fa4coa,Anteiso-C15:0 CoA Anteisopentadecanoyl-CoA + Glycerol 3-phosphate + H+ → 1-anteisopentadecanoyl-sn-glycerol 3-phosphate (12-methyl-tetradecanoyl, anteiso-C15) + CoA  (cytosol)
   Genes: WP_002854681.1 or (CJMHH4_RS01080 and CJMHH4_RS00945)

29. anteisoheptadecanoyl-1-acylglycerol-3-phosphate O-acyltransferase, EC 2.3.1.51
   1-anteisoheptadecanoyl-sn-glycerol 3-phosphate (14-methyl-hexadecanoyl, anteiso-C17) + fa12coa,Anteiso-C17:0 CoA Anteisoheptadecanoyl-CoA → CoA + 1,2-dianteisoheptadecanoyl-sn-glycerol 3-phosphate (14-methyl-hexadecanoyl, anteiso-C17)  (cytosol)

30. anteisoheptadecanoyl-phosphatidate cytidylyltransferase, EC 2.7.7.41
   CTP + H+ + 1,2-dianteisoheptadecanoyl-sn-glycerol 3-phosphate (14-methyl-hexadecanoyl, anteiso-C17) → CDP-1,2-dianteisoheptadecanoylglycerol (14-methyl-hexadecanoyl, anteiso-C17) + Diphosphate  (cytosol)
   Genes: CJMHH4_RS06820 or WP_002869557.1

31. anteisoheptadecanoyl-CDPdiacylglycerolsn-glycerol-3-phosphate 3-phosphatidyltransferase, EC 2.7.8.5
   CDP-1,2-dianteisoheptadecanoylglycerol (14-methyl-hexadecanoyl, anteiso-C17) + Glycerol 3-phosphate → CMP + H+ + Phosphatidylglycerophosphate (14-methyl-hexadecanoyl, anteiso-C17)  (cytosol)
   Genes: WP_002853053.1 or CJMHH4_RS02075

32. anteisoheptadecanoyl-Phosphatidylglycerophosphate phosphohydrolase, EC 3.1.3.27
   H2O + Phosphatidylglycerophosphate (14-methyl-hexadecanoyl, anteiso-C17) → Phosphatidylglycerol (14-methyl-hexadecanoyl, anteiso-C17) + phosphate  (cytosol)
   Genes: CJMHH4_RS00385 or WP_002851418.1

33. anteisoheptadecanoyl-CDPdiacylglycerol-serine O-phosphatidyltransferase, EC 2.7.8.8
   CDP-1,2-dianteisoheptadecanoylglycerol (14-methyl-hexadecanoyl, anteiso-C17) + L-serine → CMP + H+ + Phosphatidylserine (14-methyl-hexadecanoyl, anteiso-C17)  (cytosol)
   Genes: CJMHH4_RS05110 or WP_002853992.1

34. anteisoheptadecanoyl-phosphatidylserine decarboxylase, EC 4.1.1.65
   H+ + Phosphatidylserine (14-methyl-hexadecanoyl, anteiso-C17) → CO2 + Phosphatidylethanolamine (14-methyl-hexadecanoyl, anteiso-C17)  (cytosol)
   Genes: WP_002852690.1 or CJMHH4_RS06775

35. anteisoheptadecanoyl-glycerol-3-phosphate O-acyltransferase, EC 2.3.1.15
   fa12coa,Anteiso-C17:0 CoA Anteisoheptadecanoyl-CoA + Glycerol 3-phosphate → 1-anteisoheptadecanoyl-sn-glycerol 3-phosphate (14-methyl-hexadecanoyl, anteiso-C17) + CoA  (cytosol)
   Genes: WP_002854681.1 or (CJMHH4_RS01080 and CJMHH4_RS00945)

36. N-Acyl-L-amino-acid amidohydrolase
   N-Acyl-L-amino acid + H2O ⇌ R total + H+ + L-2-Amino acid  (cytosol)
   Genes: WP_019108949.1

37. 6-carboxyhexanoate-CoA ligase, EC 6.2.1.14
   ATP + CoA + Pimelate → AMP + Pimeloyl-CoA + Diphosphate  (cytosol)

38. Choline dehydrogenase (NADP)
   Choline + NADP+ ⇌ betaine aldehyde + H+ + NADPH  (cytosol)
   Genes: CJMHH4_RS06030 or WP_019109075.1

39. diacylglycerol kinase (n-C12:0), EC 2.7.1.107
   1,2-Diacyl-sn-glycerol (didodecanoyl, n-C12:0) + ATP → ADP + H+ + 1,2-didodecanoyl-sn-glycerol 3-phosphate  (cytosol)
   Genes: WP_002851707.1 or CJMHH4_RS08690

40. CDP-diacylglycerol synthetase (n-C12:0), EC 2.7.7.41
   CTP + H+ + 1,2-didodecanoyl-sn-glycerol 3-phosphate → CDP-1,2-didodecanoylglycerol + Diphosphate  (cytosol)
   Genes: WP_002869557.1 or CJMHH4_RS06820

41. Phosphatidylglycerol synthase (n-C12:0), EC 2.7.8.5
   CDP-1,2-didodecanoylglycerol + Glycerol 3-phosphate → CMP + H+ + Phosphatidylglycerophosphate (didodecanoyl, n-C12:0)  (cytosol)
   Genes: CJMHH4_RS02075 or WP_002853053.1

42. phosphatidylglycerol phosphate phosphatase (n-C14:0), EC 3.1.3.27
   H2O + Phosphatidylglycerophosphate (didodecanoyl, n-C12:0) → Phosphatidylglycerol (didodecanoyl, n-C12:0) + phosphate  (cytosol)
   Genes: WP_002851418.1 or CJMHH4_RS00385

43. Phosphatidylserine syntase (n-C12:0), EC 2.7.8.8
   CDP-1,2-didodecanoylglycerol + L-serine → CMP + H+ + phosphatidylserine (didodecanoyl, n-C12:0)  (cytosol)
   Genes: WP_002853992.1 or CJMHH4_RS05110

44. Phosphatidylserine decarboxylase (n-C12:0), EC 4.1.1.65
   H+ + phosphatidylserine (didodecanoyl, n-C12:0) → CO2 + phosphatidylethanolamine (didodecanoyl, n-C12:0)  (cytosol)
   Genes: CJMHH4_RS06775 or WP_002852690.1

45. diacylglycerol kinase (n-C14:0), EC 2.7.1.107
   1,2-Diacyl-sn-glycerol (ditetradecanoyl, n-C14:0) + ATP → ADP + H+ + 1,2-ditetradecanoyl-sn-glycerol 3-phosphate  (cytosol)
   Genes: CJMHH4_RS08690 or WP_002851707.1

46. CDP-diacylglycerol synthetase (n-C14:0), EC 2.7.7.41
   CTP + H+ + 1,2-ditetradecanoyl-sn-glycerol 3-phosphate → CDP-1,2-ditetradecanoylglycerol + Diphosphate  (cytosol)
   Genes: WP_002869557.1 or CJMHH4_RS06820

47. Phosphatidylglycerol synthase (n-C14:0), EC 2.7.8.5
   CDP-1,2-ditetradecanoylglycerol + Glycerol 3-phosphate → CMP + H+ + Phosphatidylglycerophosphate (ditetradecanoyl, n-C14:0)  (cytosol)
   Genes: WP_002853053.1 or CJMHH4_RS02075

48. phosphatidylglycerol phosphate phosphatase (n-C14:0), EC 3.1.3.27
   H2O + Phosphatidylglycerophosphate (ditetradecanoyl, n-C14:0) → Phosphatidylglycerol (ditetradecanoyl, n-C14:0) + phosphate  (cytosol)
   Genes: CJMHH4_RS00385 or WP_002851418.1

49. Phosphatidylserine syntase (n-C14:0), EC 2.7.8.8
   CDP-1,2-ditetradecanoylglycerol + L-serine → CMP + H+ + phosphatidylserine (ditetradecanoyl, n-C14:0)  (cytosol)
   Genes: WP_002853992.1 or CJMHH4_RS05110

50. Phosphatidylserine decarboxylase (n-C14:0), EC 4.1.1.65
   H+ + phosphatidylserine (ditetradecanoyl, n-C14:0) → CO2 + phosphatidylethanolamine (ditetradecanoyl, n-C14:0)  (cytosol)
   Genes: WP_002852690.1 or CJMHH4_RS06775

51. diacylglycerol kinase (n-C14:1), EC 2.7.1.107
   1,2-Diacyl-sn-glycerol (ditetradec-7-enoyl, n-C14:1) + ATP → ADP + H+ + 1,2-ditetradec-7-enoyl-sn-glycerol 3-phosphate  (cytosol)
   Genes: WP_002851707.1 or CJMHH4_RS08690

52. CDP-diacylglycerol synthetase (n-C14:1), EC 2.7.7.41
   CTP + H+ + 1,2-ditetradec-7-enoyl-sn-glycerol 3-phosphate → CDP-1,2-ditetradec-7-enoylglycerol + Diphosphate  (cytosol)
   Genes: CJMHH4_RS06820 or WP_002869557.1

53. Phosphatidylglycerol synthase (n-C14:1), EC 2.7.8.5
   CDP-1,2-ditetradec-7-enoylglycerol + Glycerol 3-phosphate → CMP + H+ + Phosphatidylglycerophosphate (ditetradec-7-enoyl, n-C14:1)  (cytosol)
   Genes: CJMHH4_RS02075 or WP_002853053.1

54. phosphatidylglycerol phosphate phosphatase (n-C14:1), EC 3.1.3.27
   H2O + Phosphatidylglycerophosphate (ditetradec-7-enoyl, n-C14:1) → Phosphatidylglycerol (ditetradec-7-enoyl, n-C14:1) + phosphate  (cytosol)
   Genes: WP_002851418.1 or CJMHH4_RS00385

55. Phosphatidylserine syntase (n-C14:1), EC 2.7.8.8
   CDP-1,2-ditetradec-7-enoylglycerol + L-serine → CMP + H+ + phosphatidylserine (ditetradec-7-enoyl, n-C14:1)  (cytosol)
   Genes: CJMHH4_RS05110 or WP_002853992.1

56. Phosphatidylserine decarboxylase (n-C14:1), EC 4.1.1.65
   H+ + phosphatidylserine (ditetradec-7-enoyl, n-C14:1) → CO2 + phosphatidylethanolamine (ditetradec-7-enoyl, n-C14:1)  (cytosol)
   Genes: CJMHH4_RS06775 or WP_002852690.1

57. diacylglycerol kinase (n-C16:0), EC 2.7.1.107
   1,2-Diacyl-sn-glycerol (dihexadecanoyl, n-C16:0) + ATP → ADP + H+ + 1,2-dihexadecanoyl-sn-glycerol 3-phosphate  (cytosol)
   Genes: WP_002851707.1 or CJMHH4_RS08690

58. CDP-diacylglycerol synthetase (n-C16:0), EC 2.7.7.41
   CTP + H+ + 1,2-dihexadecanoyl-sn-glycerol 3-phosphate → CDP-1,2-dihexadecanoylglycerol + Diphosphate  (cytosol)
   Genes: WP_002869557.1 or CJMHH4_RS06820

59. Phosphatidylglycerol synthase (n-C16:0), EC 2.7.8.5
   CDP-1,2-dihexadecanoylglycerol + Glycerol 3-phosphate → CMP + H+ + Phosphatidylglycerophosphate (dihexadecanoyl, n-C16:0)  (cytosol)
   Genes: CJMHH4_RS02075 or WP_002853053.1

60. phosphatidylglycerol phosphate phosphatase (n-C16:0), EC 3.1.3.27
   H2O + Phosphatidylglycerophosphate (dihexadecanoyl, n-C16:0) → Phosphatidylglycerol (dihexadecanoyl, n-C16:0) + phosphate  (cytosol)
   Genes: WP_002851418.1 or CJMHH4_RS00385

61. Phosphatidylserine syntase (n-C16:0), EC 2.7.8.8
   CDP-1,2-dihexadecanoylglycerol + L-serine → CMP + H+ + phosphatidylserine (dihexadecanoyl, n-C16:0)  (cytosol)
   Genes: CJMHH4_RS05110 or WP_002853992.1

62. Phosphatidylserine decarboxylase (n-C16:0), EC 4.1.1.65
   H+ + phosphatidylserine (dihexadecanoyl, n-C16:0) → CO2 + phosphatidylethanolamine (dihexadecanoyl, n-C16:0)  (cytosol)
   Genes: WP_002852690.1 or CJMHH4_RS06775

63. diacylglycerol kinase (n-C16:1), EC 2.7.1.107
   1,2-Diacyl-sn-glycerol (dihexadec-9-enoyl, n-C16:1) + ATP → ADP + H+ + 1,2-dihexadec-9-enoyl-sn-glycerol 3-phosphate  (cytosol)
   Genes: CJMHH4_RS08690 or WP_002851707.1

64. CDP-diacylglycerol synthetase (n-C16:1), EC 2.7.7.41
   CTP + H+ + 1,2-dihexadec-9-enoyl-sn-glycerol 3-phosphate → CDP-1,2-dihexadec-9-enoylglycerol + Diphosphate  (cytosol)
   Genes: WP_002869557.1 or CJMHH4_RS06820

65. Phosphatidylglycerol synthase (n-C16:1), EC 2.7.8.5
   CDP-1,2-dihexadec-9-enoylglycerol + Glycerol 3-phosphate → CMP + H+ + Phosphatidylglycerophosphate (dihexadec-9-enoyl, n-C16:1)  (cytosol)
   Genes: CJMHH4_RS02075 or WP_002853053.1

66. phosphatidylglycerol phosphate phosphatase (n-C16:1), EC 3.1.3.27
   H2O + Phosphatidylglycerophosphate (dihexadec-9-enoyl, n-C16:1) → Phosphatidylglycerol (dihexadec-9-enoyl, n-C16:1) + phosphate  (cytosol)
   Genes: WP_002851418.1 or CJMHH4_RS00385

67. Phosphatidylserine syntase (n-C16:1), EC 2.7.8.8
   CDP-1,2-dihexadec-9-enoylglycerol + L-serine → CMP + H+ + phosphatidylserine (dihexadec-9-enoyl, n-C16:1)  (cytosol)
   Genes: WP_002853992.1 or CJMHH4_RS05110

68. Phosphatidylserine decarboxylase (n-C16:1), EC 4.1.1.65
   H+ + phosphatidylserine (dihexadec-9-enoyl, n-C16:1) → CO2 + phosphatidylethanolamine (dihexadec-9enoyl, n-C16:1)  (cytosol)
   Genes: CJMHH4_RS06775 or WP_002852690.1

69. diacylglycerol kinase (n-C18:0), EC 2.7.1.107
   1,2-Diacyl-sn-glycerol (dioctadecanoyl, n-C18:0) + ATP → ADP + H+ + 1,2-dioctadecanoyl-sn-glycerol 3-phosphate  (cytosol)
   Genes: WP_002851707.1 or CJMHH4_RS08690

70. CDP-diacylglycerol synthetase (n-C18:0), EC 2.7.7.41
   CTP + H+ + 1,2-dioctadecanoyl-sn-glycerol 3-phosphate → CDP-1,2-dioctadecanoylglycerol + Diphosphate  (cytosol)
   Genes: WP_002869557.1 or CJMHH4_RS06820

71. Phosphatidylglycerol synthase (n-C18:0), EC 2.7.8.5
   CDP-1,2-dioctadecanoylglycerol + Glycerol 3-phosphate → CMP + H+ + Phosphatidylglycerophosphate (dioctadecanoyl, n-C18:0)  (cytosol)
   Genes: WP_002853053.1 or CJMHH4_RS02075

72. phosphatidylglycerol phosphate phosphatase (n-C18:0), EC 3.1.3.27
   H2O + Phosphatidylglycerophosphate (dioctadecanoyl, n-C18:0) → Phosphatidylglycerol (dioctadecanoyl, n-C18:0) + phosphate  (cytosol)
   Genes: CJMHH4_RS00385 or WP_002851418.1

73. Phosphatidylserine syntase (n-C18:0), EC 2.7.8.8
   CDP-1,2-dioctadecanoylglycerol + L-serine → CMP + H+ + phosphatidylserine (dioctadecanoyl, n-C18:0)  (cytosol)
   Genes: WP_002853992.1 or CJMHH4_RS05110

74. Phosphatidylserine decarboxylase (n-C18:0), EC 4.1.1.65
   H+ + phosphatidylserine (dioctadecanoyl, n-C18:0) → CO2 + phosphatidylethanolamine (dioctadecanoyl, n-C18:0)  (cytosol)
   Genes: CJMHH4_RS06775 or WP_002852690.1

75. diacylglycerol kinase (n-C18:1), EC 2.7.1.107
   1,2-Diacyl-sn-glycerol (dioctadec-11-enoyl, n-C18:1) + ATP → ADP + H+ + 1,2-dioctadec-11-enoyl-sn-glycerol 3-phosphate  (cytosol)
   Genes: CJMHH4_RS08690 or WP_002851707.1

76. CDP-diacylglycerol synthetase (n-C18:1), EC 2.7.7.41
   CTP + H+ + 1,2-dioctadec-11-enoyl-sn-glycerol 3-phosphate → CDP-1,2-dioctadec-11-enoylglycerol + Diphosphate  (cytosol)
   Genes: CJMHH4_RS06820 or WP_002869557.1

77. Phosphatidylglycerol synthase (n-C18:1), EC 2.7.8.5
   CDP-1,2-dioctadec-11-enoylglycerol + Glycerol 3-phosphate → CMP + H+ + Phosphatidylglycerophosphate (dioctadec-11-enoyl, n-C18:1)  (cytosol)
   Genes: WP_002853053.1 or CJMHH4_RS02075

78. phosphatidylglycerol phosphate phosphatase (n-C18:1), EC 3.1.3.27
   H2O + Phosphatidylglycerophosphate (dioctadec-11-enoyl, n-C18:1) → Phosphatidylglycerol (dioctadec-11-enoyl, n-C18:1) + phosphate  (cytosol)
   Genes: WP_002851418.1 or CJMHH4_RS00385

79. Phosphatidylserine syntase (n-C18:1), EC 2.7.8.8
   CDP-1,2-dioctadec-11-enoylglycerol + L-serine → CMP + H+ + phosphatidylserine (dioctadec-11-enoyl, n-C18:1)  (cytosol)
   Genes: WP_002853992.1 or CJMHH4_RS05110

80. Phosphatidylserine decarboxylase (n-C18:1), EC 4.1.1.65
   H+ + phosphatidylserine (dioctadec-11-enoyl, n-C18:1) → CO2 + phosphatidylethanolamine (dioctadec-11-enoyl, n-C18:1)  (cytosol)
   Genes: WP_002852690.1 or CJMHH4_RS06775

81. Ethanolamine-Phosphate Cytidylyltransferase, EC 2.7.7.14
   (2-Aminoethyl)phosphonate + CTP + H+ → CMP-2-aminoethylphosphonate + Diphosphate  (cytosol)
   Genes: CJMHH4_RS06345

82. glycerol-3-phosphate acyltransferase (C12:0), EC 2.3.1.15
   Dodecanoyl-ACP (n-C12:0ACP) + Glycerol 3-phosphate → 1-acyl-sn-glycerol 3-phosphate(2-) + acyl carrier protein  (cytosol)
   Genes: WP_002854681.1 or (CJMHH4_RS00945 and CJMHH4_RS01080)

83. glycerol-3-phosphate acyltransferase (C14:0), EC 2.3.1.15
   Glycerol 3-phosphate + Myristoyl-ACP (n-C14:0ACP) → 1-tetradecanoyl-sn-glycerol 3-phosphate + acyl carrier protein  (cytosol)
   Genes: WP_002854681.1 or (CJMHH4_RS00945 and CJMHH4_RS01080)

84. glycerol-3-phosphate acyltransferase (C14:1), EC 2.3.1.15
   Glycerol 3-phosphate + cis-tetradec-7-enoyl-[acyl-carrier protein] (n-C14:1) → 1-tetradec-7-enoyl-sn-glycerol 3-phosphate + acyl carrier protein  (cytosol)
   Genes: WP_002854681.1 or (CJMHH4_RS01080 and CJMHH4_RS00945)

85. glycerol-3-phosphate acyltransferase (C16:0), EC 2.3.1.15
   Glycerol 3-phosphate + Palmitoyl-ACP (n-C16:0ACP) → 1-hexadecanoyl-sn-glycerol 3-phosphate + acyl carrier protein  (cytosol)
   Genes: WP_002854681.1 or (CJMHH4_RS00945 and CJMHH4_RS01080)

86. glycerol-3-phosphate acyltransferase (C16:1), EC 2.3.1.15
   Glycerol 3-phosphate + cis-hexadec-9-enoyl-[acyl-carrier protein] (n-C16:1) → 1-hexadec-9-enoyl-sn-glycerol 3-phosphate + acyl carrier protein  (cytosol)
   Genes: WP_002854681.1 or (CJMHH4_RS00945 and CJMHH4_RS01080)

87. glycerol-3-phosphate acyltransferase (C18:0), EC 2.3.1.15
   Glycerol 3-phosphate + Octadecanoyl-ACP (n-C18:0ACP) → 1-octadecanoyl-sn-glycerol 3-phosphate + acyl carrier protein  (cytosol)
   Genes: WP_002854681.1 or (CJMHH4_RS01080 and CJMHH4_RS00945)

88. 1-octadecanoyl-sn-glycerol 3-phosphate O-acyltransferase (n-C18:0), EC 2.3.1.51
   1-octadecanoyl-sn-glycerol 3-phosphate + Octadecanoyl-ACP (n-C18:0ACP) → acyl carrier protein + 1,2-dioctadecanoyl-sn-glycerol 3-phosphate  (cytosol)

89. glycerol-3-phosphate acyltransferase (C18:1), EC 2.3.1.15
   Glycerol 3-phosphate + cis-octadec-11-enoyl-[acyl-carrier protein] (n-C18:1) → 1-octadec-11-enoyl-sn-glycerol 3-phosphate + acyl carrier protein  (cytosol)
   Genes: WP_002854681.1 or (CJMHH4_RS01080 and CJMHH4_RS00945)

90. Glycerol-3-Phosphate Dehydrogenase (NAD), EC 1.1.1.94
   Glycerol 3-phosphate + NAD+ ⇌ Dihydroxyacetone phosphate + H+ + NADH  (cytosol)
   Genes: CJMHH4_RS08420 or CJMHH4_RS08420

91. Acyl-CoA:glycerone-phosphate O-acyltransferase
   Acyl coenzyme A + Dihydroxyacetone phosphate ⇌ 1-acylglycerone 3-phosphate(2-) + CoA + H+  (cytosol)
   Genes: WP_002783526.1 or CJMHH4_RS03390

92. glycerol-3-phosphate dehydrogenase (NADP), EC 1.1.1.94
   Glycerol 3-phosphate + NADP+ → Dihydroxyacetone phosphate + H+ + NADPH  (cytosol)
   Genes: CJMHH4_RS08420 or CJMHH4_RS08420

93. Phosphatidylcholine:Sterol O-Acyltransferase, EC 2.3.1.43
   cholesterol + Phosphatidylcholine → lysophosphatidylcholine + cholesterol ester  (cytosol)
   Genes: CJMHH4_RS00830 or WP_002816245.1

94. Lysolecithin 2,3-acylmutase
   2-Acyl-Sn-Glycero-3-Phosphocholine ⇌ lysophosphatidylcholine  (cytosol)
   Genes: CJMHH4_RS01095 or CJMHH4_RS06360 or WP_002854369.1

95. anteisoheptadecanoyl-Diacylglycerol kinase, EC 2.7.1.107
   1,2-Dianteisoheptadecanoyl-sn-glycerol + ATP → ADP + H+ + 1,2-dianteisoheptadecanoyl-sn-glycerol 3-phosphate (14-methyl-hexadecanoyl, anteiso-C17)  (cytosol)
   Genes: WP_002851707.1 or CJMHH4_RS08690

96. anteisopentadecanoyl-Diacylglycerol kinase, EC 2.7.1.107
   1,2-Dianteisopentadecanoyl-sn-glycerol + ATP → ADP + H+ + 1,2-dianteisopentadecanoyl-sn-glycerol 3-phosphate (12-methyl-tetradecanoyl, anteiso-C15)  (cytosol)
   Genes: CJMHH4_RS08690 or WP_002851707.1

97. anteisopentadecanoyl-phosphatidate cytidylyltransferase, EC 2.7.7.41
   CTP + H+ + 1,2-dianteisopentadecanoyl-sn-glycerol 3-phosphate (12-methyl-tetradecanoyl, anteiso-C15) → CDP-1,2-dianteisopentadecanoylglycerol (12-methyl-tetradecanoyl, anteiso-C15) + Diphosphate  (cytosol)
   Genes: CJMHH4_RS06820 or WP_002869557.1

98. anteisopentadecanoyl-CDPdiacylglycerolsn-glycerol-3-phosphate 3-phosphatidyltransferase, EC 2.7.8.5
   CDP-1,2-dianteisopentadecanoylglycerol (12-methyl-tetradecanoyl, anteiso-C15) + Glycerol 3-phosphate → CMP + H+ + Phosphatidylglycerophosphate (12-methyl-tetradecanoyl, anteiso-C15)  (cytosol)
   Genes: WP_002853053.1 or CJMHH4_RS02075

99. anteisopentadecanoyl-Phosphatidylglycerophosphate phosphohydrolase, EC 3.1.3.27
   H2O + Phosphatidylglycerophosphate (12-methyl-tetradecanoyl, anteiso-C15) → Phosphatidylglycerol (12-methyl-tetradecanoyl, anteiso-C15) + phosphate  (cytosol)
   Genes: WP_002851418.1 or CJMHH4_RS00385

100. anteisopentadecanoyl-CDPdiacylglycerol-serine O-phosphatidyltransferase, EC 2.7.8.8
   CDP-1,2-dianteisopentadecanoylglycerol (12-methyl-tetradecanoyl, anteiso-C15) + L-serine → CMP + H+ + Phosphatidylserine (12-methyl-tetradecanoyl, anteiso-C15)  (cytosol)
   Genes: WP_002853992.1 or CJMHH4_RS05110

101. anteisopentadecanoyl-phosphatidylserine decarboxylase, EC 4.1.1.65
   H+ + Phosphatidylserine (12-methyl-tetradecanoyl, anteiso-C15) → CO2 + Phosphatidylethanolamine (12-methyl-tetradecanoyl, anteiso-C15)  (cytosol)
   Genes: CJMHH4_RS06775 or WP_002852690.1

102. isoheptadecanoyl-Diacylglycerol kinase, EC 2.7.1.107
   1,2-Diisoheptadecanoyl-sn-glycerol + ATP → ADP + H+ + 1,2-diisoheptadecanoyl-sn-glycerol 3-phosphate (15-methyl-hexadecanoyl, iso-C17)  (cytosol)
   Genes: CJMHH4_RS08690 or WP_002851707.1

103. isohexadecanoyl-Diacylglycerol kinase, EC 2.7.1.107
   1,2-Diisohexadecanoyl-sn-glycerol + ATP → ADP + H+ + 1,2-diisohexadecanoyl-sn-glycerol 3-phosphate (14-methyl-pentadecanoyl, iso-C16)  (cytosol)
   Genes: WP_002851707.1 or CJMHH4_RS08690

104. isohexadecanoyl-phosphatidate cytidylyltransferase, EC 2.7.7.41
   CTP + H+ + 1,2-diisohexadecanoyl-sn-glycerol 3-phosphate (14-methyl-pentadecanoyl, iso-C16) → CDP-1,2-diisohexadecanoylglycerol (14-methyl-pentadecanoyl, iso-C16) + Diphosphate  (cytosol)
   Genes: WP_002869557.1 or CJMHH4_RS06820

105. isohexadecanoyl-CDPdiacylglycerolsn-glycerol-3-phosphate 3-phosphatidyltransferase, EC 2.7.8.5
   CDP-1,2-diisohexadecanoylglycerol (14-methyl-pentadecanoyl, iso-C16) + Glycerol 3-phosphate → CMP + H+ + Phosphatidylglycerophosphate (14-methylpentadecanoyl, iso-C16)  (cytosol)
   Genes: CJMHH4_RS02075 or WP_002853053.1

106. isohexadecanoyl-Phosphatidylglycerophosphate phosphohydrolase, EC 3.1.3.27
   H2O + Phosphatidylglycerophosphate (14-methylpentadecanoyl, iso-C16) → Phosphatidylglycerol (14-methylpentadecanoyl, iso-C16) + phosphate  (cytosol)
   Genes: WP_002851418.1 or CJMHH4_RS00385

107. isohexadecanoyl-CDPdiacylglycerol-serine O-phosphatidyltransferase, EC 2.7.8.8
   CDP-1,2-diisohexadecanoylglycerol (14-methyl-pentadecanoyl, iso-C16) + L-serine → CMP + H+ + Phosphatidylserine (14-methyl-pentadecanoyl, iso-C16)  (cytosol)
   Genes: WP_002853992.1 or CJMHH4_RS05110

108. isohexadecanoyl-phosphatidylserine decarboxylase, EC 4.1.1.65
   H+ + Phosphatidylserine (14-methyl-pentadecanoyl, iso-C16) → CO2 + Phosphatidylethanolamine (14-methyl-pentadecanoyl, iso-C16)  (cytosol)
   Genes: CJMHH4_RS06775 or WP_002852690.1

109. isopentadecanoyl-Diacylglycerol kinase, EC 2.7.1.107
   1,2-Diisopentadecanoyl-sn-glycerol + ATP → ADP + H+ + 1,2-diisopentadecanoyl-sn-glycerol 3-phosphate (13-methyl-tetradecanoyl, iso-C15)  (cytosol)
   Genes: CJMHH4_RS08690 or WP_002851707.1

110. isopentadecanoyl-phosphatidate cytidylyltransferase, EC 2.7.7.41
   CTP + H+ + 1,2-diisopentadecanoyl-sn-glycerol 3-phosphate (13-methyl-tetradecanoyl, iso-C15) → CDP-1,2-diisopentadecanoylglycerol (13-methyl-tetradecanoyl, iso-C15) + Diphosphate  (cytosol)
   Genes: WP_002869557.1 or CJMHH4_RS06820

111. isopentadecanoyl-CDPdiacylglycerolsn-glycerol-3-phosphate 3-phosphatidyltransferase, EC 2.7.8.5
   CDP-1,2-diisopentadecanoylglycerol (13-methyl-tetradecanoyl, iso-C15) + Glycerol 3-phosphate → CMP + H+ + Phosphatidylglycerophosphate (13-methyltetradecanoyl, iso-C15)  (cytosol)
   Genes: WP_002853053.1 or CJMHH4_RS02075

112. isopentadecanoyl-Phosphatidylglycerophosphate phosphohydrolase, EC 3.1.3.27
   H2O + Phosphatidylglycerophosphate (13-methyltetradecanoyl, iso-C15) → Phosphatidylglycerol (13-methyltetradecanoyl, iso-C15) + phosphate  (cytosol)
   Genes: CJMHH4_RS00385 or WP_002851418.1

113. isopentadecanoyl-CDPdiacylglycerol-serine O-phosphatidyltransferase, EC 2.7.8.8
   CDP-1,2-diisopentadecanoylglycerol (13-methyl-tetradecanoyl, iso-C15) + L-serine → CMP + H+ + Phosphatidylserine (13-methyl-tetradecanoyl, iso-C15)  (cytosol)
   Genes: WP_002853992.1 or CJMHH4_RS05110

114. isopentadecanoyl-phosphatidylserine decarboxylase, EC 4.1.1.65
   H+ + Phosphatidylserine (13-methyl-tetradecanoyl, iso-C15) → CO2 + Phosphatidylethanolamine (13-methyl-tetradecanoyl, iso-C15)  (cytosol)
   Genes: CJMHH4_RS06775 or WP_002852690.1

115. isotetradecanoyl-Diacylglycerol kinase, EC 2.7.1.107
   1,2-Diisotetradecanoyl-sn-glycerol + ATP → ADP + H+ + 1,2-diisotetradecanoyl-sn-glycerol 3-phosphate (12-methyl-tridecanoyl, iso-C14)  (cytosol)
   Genes: WP_002851707.1 or CJMHH4_RS08690

116. isotetradecanoyl-phosphatidate cytidylyltransferase, EC 2.7.7.41
   CTP + H+ + 1,2-diisotetradecanoyl-sn-glycerol 3-phosphate (12-methyl-tridecanoyl, iso-C14) → CDP-1,2-diisotetradecanoylglycerol (12-methyl-tridecanoyl, iso-C14) + Diphosphate  (cytosol)
   Genes: CJMHH4_RS06820 or WP_002869557.1

117. isotetradecanoyl-CDPdiacylglycerolsn-glycerol-3-phosphate 3-phosphatidyltransferase, EC 2.7.8.5
   CDP-1,2-diisotetradecanoylglycerol (12-methyl-tridecanoyl, iso-C14) + Glycerol 3-phosphate → CMP + H+ + Phosphatidylglycerophosphate (12-methyltridecanoyl, iso-C14)  (cytosol)
   Genes: WP_002853053.1 or CJMHH4_RS02075

118. isotetradecanoyl-Phosphatidylglycerophosphate phosphohydrolase, EC 3.1.3.27
   H2O + Phosphatidylglycerophosphate (12-methyltridecanoyl, iso-C14) → Phosphatidylglycerol (12-methyltridecanoyl, iso-C14) + phosphate  (cytosol)
   Genes: CJMHH4_RS00385 or WP_002851418.1

119. isotetradecanoyl-CDPdiacylglycerol-serine O-phosphatidyltransferase, EC 2.7.8.8
   CDP-1,2-diisotetradecanoylglycerol (12-methyl-tridecanoyl, iso-C14) + L-serine → CMP + H+ + Phosphatidylserine (12-methyl-tridecanoyl, iso-C14)  (cytosol)
   Genes: CJMHH4_RS05110 or WP_002853992.1

120. isotetradecanoyl-phosphatidylserine decarboxylase, EC 4.1.1.65
   H+ + Phosphatidylserine (12-methyl-tridecanoyl, iso-C14) → CO2 + Phosphatidylethanolamine (12-methyl-tridecanoyl, iso-C14)  (cytosol)
   Genes: WP_002852690.1 or CJMHH4_RS06775

121. CTP:N-methylethanolamine-phosphate cytidylyltransferase
   N-methylethanolaminium phosphate(1-) + CTP + H+ ⇌ CDP-N-methylethanolamine + Diphosphate  (cytosol)
   Genes: CJMHH4_RS00400

122. Phosphoethanolamine Cytidyltransferase, EC 2.7.7.14
   CTP + O-phosphonatoethanaminium(1-) + H+ → CDP-ethanolamine(1-) + Diphosphate  (cytosol)
   Genes: CJMHH4_RS06345

123. Alkyl Acylglycerol Phosphoethanolamine Transferase
   1-alkyl 2-acylglycerol + CDP-ethanolamine(1-) + H+ → 1-alkyl 2-acylglycerol 3-phosphoethanolamine + CMP + H2O  (cytosol)
   Genes: CJMHH4_RS01680 or WP_002858494.1

Genes: CJMHH4_RS02530, WP_019108954.1, CJMHH4_RS01680, WP_002858494.1, WP_019108949.1, CJMHH4_RS06030, WP_019109075.1, WP_002851707.1, CJMHH4_RS08690, WP_002869557.1, CJMHH4_RS06820, CJMHH4_RS06345, WP_002854681.1, CJMHH4_RS00945, CJMHH4_RS01080, CJMHH4_RS08420, WP_002783526.1, CJMHH4_RS03390, CJMHH4_RS00830, WP_002816245.1, CJMHH4_RS01095, CJMHH4_RS06360, WP_002854369.1, CJMHH4_RS00400, WP_002851418.1, CJMHH4_RS00385, CJMHH4_RS02075, WP_002853053.1, CJMHH4_RS06775, WP_002852690.1, WP_002853992.1, CJMHH4_RS05110

Subsystem: Glycerophospholipid metabolism